Galactose metabolism in Brachyspira pilosicoli P43 6 78
Subsystem of AGORA2 Brachyspira pilosicoli P43 6 78, a genome-scale metabolic model of Brachyspira pilosicoli P43 6 78, version 2.01. It holds 6 reactions and 11 genes.

reaction | equation | compartment | EC | gene rule | PMID
3-Ketolactose galactohydrolase | 3-Ketolactose + H2O ⇌ 3-Keto-beta-D-galactose + beta D-glucose | cytosol | - | BPP43_RS01835 | -
b-galactosidase | H2O + Lactose → D-Galactose + D-glucose | cytosol | 3.2.1.23 | BPP43_RS01835 or BPP43_RS01835 | -
Galactokinase | ATP + D-Galactose → ADP + D-galactopyranose 1-phosphate + H+ | cytosol | 2.7.1.6 | BPP43_RS07860 or BPP43_RS02280 or WP_013243093.1 or WP_015274643.1 | -
Galactose-1-Phosphate Uridylyltransferase | D-galactopyranose 1-phosphate + H+ + UTP ⇌ Diphosphate + UDP-D-galactose(2-) | cytosol | 2.7.7.10, 2.7.7.64 | BPP43_RS10760 or WP_013243691.1 or WP_013243055.1 or BPP43_RS02460 | -
UDPglucose 4-Epimerase | UDPglucose ⇌ UDP-D-galactose(2-) | cytosol | 5.1.3.2 | BPP43_RS00825 | -
1,4-Lactone hydroxyacylhydrolase | 1,4-Lactone + H2O ⇌ 4-Hydroxyacid + H+ | cytosol | - | WP_015274373.1 | -

Genes: BPP43_RS07860, BPP43_RS02280, WP_013243093.1, WP_015274643.1, BPP43_RS10760, WP_013243691.1, WP_013243055.1, BPP43_RS02460, BPP43_RS01835, WP_015274373.1, BPP43_RS00825